methyl tert-butyl ether degradation in Pseudomonas putida KT2440
Subsystem of RA11 (SystemsBioinformatics/pub-data), a genome-scale metabolic model of Pseudomonas putida KT2440. It holds 3 reactions and 5 genes.

- NAD+ + (S)-3-hydroxybutanoyl-CoA <=> acetoacetyl-CoA + NADH + H+ in the system. (S)-3-hydroxybutyryl-CoA dehydrogenase;hydroxybutyryl-coA dehydrogenase;(S)-3-hydroxybutanoyl-CoA dehydrogeanse (EC 1.1.1.35), encoded by PP_3755.
- 2 acetyl-CoA <=> acetoacetyl-CoA + CoA in the system. acetyl-CoA acetyltransferase;acetyl-CoA C-acetyltransferase;acetoacetyl-CoA beta-ketothiolase;acetoacetyl-CoA thiolase (EC 2.3.1.9), encoded by PP_2215 or PP_3754 or PP_4636.
- tert-butyl formate + H2O => tert-butyl alcohol + formate + H+ in the system. tert-butyl formate deformylase, encoded by PP_3812. PMID 23116604.